M_xanthus_model_V5_2 (BondonMickael/M_xanthus-E_coli-Predation): Terpenoid backbone biosynthesis
Organism: an organism or community that the file does not name
10 reactions and 8 genes.
The model file names no subsystems; reactions are grouped by the subsystem or pathway that their identifiers have in BiGG, VMH, KEGG or MetaCyc, so a group may be only a fragment of its pathway.

reaction | equation | compartment | EC | gene rule | PMID
(R)-Mevalonate:NADP+ oxidoreductase (CoA acylating) | 2 H+ + HMG-CoA + 2 NADPH => CoA + Mevalonic acid + 2 NADP | cytosol | 1.1.1.34 | MXAN_5020 | -
ATP:(R)-mevalonate 5-phosphotransferase | ATP + Mevalonic acid => 5-phosphomevalonate + ADP + H+ | cytosol | 2.7.1.36 | MXAN_5019 | -
ATP:(R)-5-phosphomevalonate phosphotransferase | 5-phosphomevalonate + ATP + H+ => 5-diphosphomevalonate + ADP | cytosol | 2.7.4.2 | MXAN_5017 | -
ATP:(R)-5-diphosphomevalonate carboxy-lyase (adding ATP; isopentenyl-diphosphate-forming) [c] | 5-diphosphomevalonate + ATP => ADP + CO2 + Isopentenyldiphosphate + Phosphate | cytosol | 4.1.1.33 | MXAN_5018 | -
trans,trans-Farnesyl-diphosphate:isopentenyl-diphosphate farnesyltranstransferase [c] | Farnesyldiphosphate + Isopentenyldiphosphate => Geranylgeranyl diphosphate + H+ + PPi | cytosol | 2.5.1.29 | MXAN_0894 and MXAN_4644 | -
Isopentenyl-diphosphate delta3-delta2-isomerase | Isopentenyldiphosphate <=> DMAPP | cytosol | 5.3.3.2 | MXAN_5021 | -
Dimethylallyl-diphosphate:isopentenyl-diphosphate | DMAPP + Isopentenyldiphosphate => Geranyldiphosphate + H+ + PPi | cytosol | 2.5.1.1 | - | -
Geranyl-diphosphate:isopentenyl-diphosphate geranyltrans-transferase | Geranyldiphosphate + Isopentenyldiphosphate => Farnesyldiphosphate + H+ + PPi | cytosol | 2.5.1.10 | MXAN_4644 | -
(2E,6E)-farnesyl-diphosphate:isopentenyl-diphosphate farnesyltranstransferase (adding 5 isopentenyl units) [c] | Farnesyldiphosphate + 5 Isopentenyldiphosphate => 5 H+ + Farnesylfarnesylgeraniol + 5 PPi | cytosol | 2.5.1.90 | MXAN_3678 | -
PPTT | Isopentenyldiphosphate + pendp => H+ + all-trans-Hexaprenyl diphosphate + PPi | cytosol | 2.5.1.-, 2.5.1.33 | MXAN_3678 | -

Genes: MXAN_0894, MXAN_4644, MXAN_5021, MXAN_5020, MXAN_5018, MXAN_5019, MXAN_3678, MXAN_5017